A KEGG organism pathway
Organism: Shewanella decolorationis (Prokaryotes > Bacteria > other Gammaproteobacteria > Shewanella) (part 5 of 8)
Derived from the reference map by orthology, which does not show that the pathway is active here.

Reaction sequence 67:
7) 7-Carboxy-7-carbaguanine <=> 7-Cyano-7-carbaguanine. 2 ATP + Ammonia + 7-Carboxy-7-carbaguanine <=> 2 AMP + 2 Diphosphate + 7-Cyano-7-carbaguanine (R09978, EC 6.3.4.20). Catalysed by 7-cyano-7-deazaguanine synthase: queC (D0436_10945).
8) 7-Cyano-7-carbaguanine <=> 7-Aminomethyl-7-carbaguanine. 7-Aminomethyl-7-carbaguanine + 2 NADP+ <=> 7-Cyano-7-carbaguanine + 2 NADPH + 2 H+ (R07605, EC 1.7.1.13). Catalysed by 7-cyano-7-deazaguanine reductase: queF (D0436_15085).

Reaction sequence 68:
1) L-Glutamine <=> Carbamoyl phosphate. 2 ATP + L-Glutamine + HCO3- + H2O <=> 2 ADP + Orthophosphate + L-Glutamate + Carbamoyl phosphate (R00575, EC 6.3.5.5). Catalysed by carbamoyl-phosphate synthase large subunit: carB (D0436_06305); carbamoyl-phosphate synthase small subunit: carA (D0436_06300).
2) Carbamoyl phosphate <=> N-Carbamoyl-L-aspartate. Carbamoyl phosphate + L-Aspartate <=> Orthophosphate + N-Carbamoyl-L-aspartate (R01397, EC 2.1.3.2). Catalysed by aspartate carbamoyltransferase catalytic subunit: D0436_16265.
3) N-Carbamoyl-L-aspartate <=> (S)-Dihydroorotate. (S)-Dihydroorotate + H2O <=> N-Carbamoyl-L-aspartate (R01993, EC 3.5.2.3). Catalysed by dihydroorotase: pyrC (D0436_17700).
4) (S)-Dihydroorotate <=> Orotate. (S)-Dihydroorotate + Quinone <=> Orotate + Hydroquinone (R01868, EC 1.3.5.2). Catalysed by dihydroorotate dehydrogenase: pyrD (D0436_11475).
5) Orotate + 5-Phospho-alpha-D-ribose 1-diphosphate <=> Orotidine 5'-phosphate. Orotidine 5'-phosphate + Diphosphate <=> Orotate + 5-Phospho-alpha-D-ribose 1-diphosphate (R01870, EC 2.4.2.10). Catalysed by orotate phosphoribosyltransferase: pyrE (D0436_20280).
6) Orotidine 5'-phosphate <=> UMP. Orotidine 5'-phosphate <=> UMP + CO2 (R00965, EC 4.1.1.23). Catalysed by orotidine-5'-phosphate decarboxylase: pyrF (D0436_10205).

Reaction sequence 69 (genes listed for only part of it):
1) L-Glutamate <=> N-Acetyl-L-glutamate. Acetyl-CoA + L-Glutamate <=> CoA + N-Acetyl-L-glutamate (R00259, EC 2.3.1.1). Catalysed by amino-acid N-acetyltransferase: argA (D0436_20235).
2) N-Acetyl-L-glutamate <=> N-Acetyl-L-glutamate 5-phosphate. ATP + N-Acetyl-L-glutamate <=> ADP + N-Acetyl-L-glutamate 5-phosphate (R02649, EC 2.7.2.8). Catalysed by acetylglutamate kinase: argB (D0436_01545).
3) N-Acetyl-L-glutamate 5-phosphate <=> N-Acetyl-L-glutamate 5-semialdehyde. N-Acetyl-L-glutamate 5-semialdehyde + Orthophosphate + NADP+ <=> N-Acetyl-L-glutamate 5-phosphate + NADPH + H+ (R03443, EC 1.2.1.38). Catalysed by N-acetyl-gamma-glutamyl-phosphate reductase: argC (D0436_01540).
4) N-Acetyl-L-glutamate 5-semialdehyde <=> N-Acetylornithine. N-Acetylornithine + 2-Oxoglutarate <=> N-Acetyl-L-glutamate 5-semialdehyde + L-Glutamate (R02283, EC 2.6.1.11). Catalysed by acetylornithine/N-succinyldiaminopimelate aminotransferase: D0436_04255.
5) N-Acetylornithine + Carbamoyl phosphate <=> N-Acetyl-L-citrulline. Reaction R07245. No gene is listed for this step.
6) N-Acetyl-L-citrulline <=> L-Citrulline. Reaction R09107. No gene is listed for this step.
7) L-Citrulline + L-Aspartate <=> N-(L-Arginino)succinate. Reaction R01954 (D0436_01555), as in step 2 of reaction sequence 52.
8) N-(L-Arginino)succinate <=> L-Arginine + Fumarate. Reaction R01086 (argH), as in step 3 of reaction sequence 52.

Reaction sequence 70:
1) L-Valine <=> 3-Methyl-2-oxobutanoic acid. Reaction R01214 (D0436_02650), as in step 5 of reaction sequence 7.
2) 3-Methyl-2-oxobutanoic acid <=> 2-Dehydropantoate. 5,10-Methylenetetrahydrofolate + 3-Methyl-2-oxobutanoic acid + H2O <=> Tetrahydrofolate + 2-Dehydropantoate (R01226, EC 2.1.2.11). Catalysed by 3-methyl-2-oxobutanoate hydroxymethyltransferase: panB (D0436_18495).
3) 2-Dehydropantoate <=> (R)-Pantoate. (R)-Pantoate + NADP+ <=> 2-Dehydropantoate + NADPH + H+ (R02472, EC 1.1.1.169). Catalysed by 2-dehydropantoate 2-reductase: D0436_05375.
4) New starting compound: L-Aspartate <=> beta-Alanine. L-Aspartate <=> beta-Alanine + CO2 (R00489, EC 4.1.1.11). Catalysed by aspartate 1-decarboxylase: panP (D0436_14380).
5) (R)-Pantoate + beta-Alanine <=> Pantothenate. ATP + (R)-Pantoate + beta-Alanine <=> AMP + Diphosphate + Pantothenate (R02473, EC 6.3.2.1). Catalysed by pantoate--beta-alanine ligase: panC (D0436_18500).

Reaction sequence 71 (genes listed for only part of it):
1) Sedoheptulose 7-phosphate <=> D-glycero-beta-D-manno-Heptose 7-phosphate (R05645, EC 5.3.1.28). Catalysed by D-sedoheptulose 7-phosphate isomerase: D0436_01655.
2) D-glycero-beta-D-manno-Heptose 7-phosphate <=> D-glycero-beta-D-manno-Heptose 1,7-bisphosphate. ATP + D-glycero-beta-D-manno-Heptose 7-phosphate <=> ADP + D-glycero-beta-D-manno-Heptose 1,7-bisphosphate (R05646, EC 2.7.1.167). Catalysed by D-beta-D-heptose 7-phosphate kinase / D-beta-D-heptose 1-phosphate adenosyltransferase: hldE (D0436_05705).
3) D-glycero-beta-D-manno-Heptose 1,7-bisphosphate <=> D-glycero-beta-D-manno-Heptose 1-phosphate. D-glycero-beta-D-manno-Heptose 1,7-bisphosphate + H2O <=> D-glycero-beta-D-manno-Heptose 1-phosphate + Orthophosphate (R05647, EC 3.1.3.82). Catalysed by D-glycero-D-manno-heptose 1,7-bisphosphate phosphatase: gmhB (D0436_08925).
4) D-glycero-beta-D-manno-Heptose 1-phosphate <=> ADP-D-glycero-beta-D-manno-heptose. ATP + D-glycero-beta-D-manno-Heptose 1-phosphate <=> Diphosphate + ADP-D-glycero-beta-D-manno-heptose (R05644, EC 2.7.7.70). Catalysed by D-beta-D-heptose 7-phosphate kinase / D-beta-D-heptose 1-phosphate adenosyltransferase: hldE.
5) ADP-D-glycero-beta-D-manno-heptose <=> ADP-L-glycero-beta-D-manno-heptose. Reaction R05176. No gene is listed for this step.

Reaction sequence 72:
1) Nitrate <=> Nitrite. Nitrite + Acceptor + H2O <=> Nitrate + Reduced acceptor (R00798, EC 1.7.99.-). Catalysed by nitrate reductase / nitrite oxidoreductase, alpha subunit: D0436_11865; nitrate reductase / nitrite oxidoreductase, beta subunit: narH (D0436_11870); nitrate reductase gamma subunit: narI (D0436_11880); nitrate reductase (cytochrome): napA (D0436_11850), napA (D0436_18610); nitrate reductase (cytochrome), electron transfer subunit: D0436_11845, napB (D0436_18625). Alternatively: Nitrate + Hydroquinone <=> Nitrite + Quinone + H2O (R09497, EC 1.7.5.1). Catalysed by nitrate reductase / nitrite oxidoreductase, alpha subunit: D0436_11865; nitrate reductase / nitrite oxidoreductase, beta subunit: narH; nitrate reductase gamma subunit: narI. Alternatively: 2 Ferrocytochrome + Nitrate <=> 2 Ferricytochrome + Nitrite + H2O (R03071, EC 1.9.6.1). Catalysed by nitrate reductase (cytochrome): napA.
2) Nitrite <=> Ammonia. Ammonia + 2 H2O + 6 Ferricytochrome c <=> Nitrite + 6 Ferrocytochrome c + 6 H+ (R05712, EC 1.7.2.2). Catalysed by nitrite reductase (cytochrome c-552): nrfA (D0436_18895).

Reaction sequence 73 (genes listed for only part of it):
1) Acetyl-CoA <=> Malonyl-CoA. ATP + Acetyl-CoA + HCO3- <=> ADP + Orthophosphate + Malonyl-CoA (R00742, EC 6.4.1.2). Catalysed by acetyl-CoA carboxylase biotin carboxyl carrier protein: accB (D0436_03385).
2) Malonyl-CoA <=> Malonyl-[acyl-carrier protein]. Malonyl-CoA + Acyl-carrier protein <=> CoA + Malonyl-[acyl-carrier protein] (R01626, EC 2.3.1.39). Catalysed by [acyl-carrier-protein] S-malonyltransferase: fabD (D0436_13655).
3) From the substrate of step 1: Acetyl-CoA <=> Acetyl-[acyl-carrier protein]. Reaction R01624. No gene is listed for this step.
4) Acetyl-[acyl-carrier protein] + Malonyl-[acyl-carrier protein] <=> Acetoacetyl-[acp]. Reaction R04355 (D0436_01920, fabB, fabF), as in step 1 of reaction sequence 1.
  Alternative to steps 3-4: Acetyl-CoA + Malonyl-[acyl-carrier protein] <=> Acetoacetyl-[acp]. Acetyl-CoA + Malonyl-[acyl-carrier protein] <=> Acetoacetyl-[acp] + CoA + CO2 (R10707, EC 2.3.1.180). Catalysed by 3-oxoacyl-[acyl-carrier-protein] synthase III: D0436_08915, D0436_13660.

Reaction sequence 74 (genes listed for only part of it):
1) L-Arginine <=> N2-Succinyl-L-arginine. Succinyl-CoA + L-Arginine <=> CoA + N2-Succinyl-L-arginine (R00832, EC 2.3.1.109). Catalysed by arginine N-succinyltransferase: astA (D0436_04260).
2) N2-Succinyl-L-arginine <=> N2-Succinyl-L-ornithine. N2-Succinyl-L-arginine + 2 H2O <=> N2-Succinyl-L-ornithine + CO2 + 2 Ammonia (R04189, EC 3.5.3.23). Catalysed by succinylarginine dihydrolase: astB (D0436_13305).
3) N2-Succinyl-L-ornithine <=> N-Succinyl-L-glutamate 5-semialdehyde. Reaction R04217. No gene is listed for this step.
4) N-Succinyl-L-glutamate 5-semialdehyde <=> N-Succinyl-L-glutamate. N-Succinyl-L-glutamate 5-semialdehyde + NAD+ + H2O <=> N-Succinyl-L-glutamate + NADH + H+ (R05049, EC 1.2.1.71). Catalysed by succinylglutamic semialdehyde dehydrogenase: astD (D0436_04265).
5) N-Succinyl-L-glutamate <=> L-Glutamate. N-Succinyl-L-glutamate + H2O <=> L-Glutamate + Succinate (R00411, EC 3.5.1.96). Catalysed by succinylglutamate desuccinylase: astE (D0436_10670).

Reaction sequence 75 (genes listed for only part of it):
1) AMP <=> IMP. Reaction R00181. No gene is listed for this step.
2) IMP <=> Inosine. IMP + H2O <=> Inosine + Orthophosphate (R01126, EC 3.1.3.5, 3.1.3.-). Catalysed by 5'-nucleotidase: D0436_07305; 5'-nucleotidase: D0436_13590; 5'/3'-nucleotidase: surE (D0436_16625); 5'-nucleotidase / UDP-sugar diphosphatase: ushA (D0436_13045); GMP/IMP 5'-nucleotidase: yrfG (D0436_01115).
3) From the substrate of step 1: AMP <=> Adenosine. AMP + H2O <=> Adenosine + Orthophosphate (R00183, EC 3.1.3.5). Catalysed by 5'-nucleotidase: D0436_07305; 5'-nucleotidase: D0436_13590; 5'/3'-nucleotidase: surE; 5'-nucleotidase / UDP-sugar diphosphatase: ushA.
4) Adenosine <=> Inosine. Adenosine + H2O <=> Inosine + Ammonia (R01560, EC 3.5.4.4). Catalysed by adenosine deaminase: add (D0436_21685); purine-nucleoside/S-methyl-5'-thioadenosine phosphorylase / adenosine deaminase: pgeF.
5) Inosine <=> Hypoxanthine. Inosine + Orthophosphate <=> Hypoxanthine + alpha-D-Ribose 1-phosphate (R01863, EC 2.4.2.1). Catalysed by purine-nucleoside phosphorylase: deoD (D0436_06745), deoD (D0436_13360); purine-nucleoside/S-methyl-5'-thioadenosine phosphorylase / adenosine deaminase: pgeF; purine/pyrimidine-nucleoside phosphorylase: D0436_02330.
6) Hypoxanthine <=> Xanthine. Reaction R01768 or R01769. No gene is listed for this step.
7) Xanthine <=> Urate. Reaction R02103 or R02107. No gene is listed for this step.

Reaction sequence 76 (genes listed for only part of it):
1) D-Glucose 1-phosphate <=> CDP-glucose. CTP + D-Glucose 1-phosphate <=> Diphosphate + CDP-glucose (R00956, EC 2.7.7.33). Catalysed by glucose-1-phosphate cytidylyltransferase: rfbF (D0436_07850).
2) CDP-glucose <=> CDP-4-dehydro-6-deoxy-D-glucose. CDP-glucose <=> CDP-4-dehydro-6-deoxy-D-glucose + H2O (R02426, EC 4.2.1.45). Catalysed by CDP-glucose 4,6-dehydratase: rfbG (D0436_07855).
3) CDP-4-dehydro-6-deoxy-D-glucose <=> CDP-4-dehydro-3,6-dideoxy-D-glucose. CDP-4-dehydro-3,6-dideoxy-D-glucose + NAD+ + H2O <=> CDP-4-dehydro-6-deoxy-D-glucose + NADH + H+ (R03391, EC 1.17.1.1). Catalysed by CDP-4-dehydro-6-deoxyglucose reductase, E3: D0436_07845; CDP-4-dehydro-6-deoxyglucose reductase, E1: rfbH (D0436_07860). Alternatively: CDP-4-dehydro-3,6-dideoxy-D-glucose + NADP+ + H2O <=> CDP-4-dehydro-6-deoxy-D-glucose + NADPH + H+ (R03392, EC 1.17.1.1). Catalysed by CDP-4-dehydro-6-deoxyglucose reductase, E3: D0436_07845; CDP-4-dehydro-6-deoxyglucose reductase, E1: rfbH.
4) CDP-4-dehydro-3,6-dideoxy-D-glucose <=> CDP-3,6-dideoxy-D-glucose. Reaction R04265. No gene is listed for this step.
5) CDP-3,6-dideoxy-D-glucose <=> CDP-3,6-dideoxy-D-mannose. Reaction R04266. No gene is listed for this step.

Reaction sequence 77 (genes listed for only part of it):
1) L-Glutamate <=> 4-Aminobutanoate. Reaction R00261. No gene is listed for this step.
2) 4-Aminobutanoate <=> Succinate semialdehyde. 4-Aminobutanoate + 2-Oxoglutarate <=> Succinate semialdehyde + L-Glutamate (R01648, EC 2.6.1.19). Catalysed by 4-aminobutyrate aminotransferase / (S)-3-amino-2-methylpropionate transaminase / 5-aminovalerate transaminase: gabT (D0436_16375).
3) Succinate semialdehyde <=> Succinate. Succinate semialdehyde + NAD+ + H2O <=> Succinate + NADH + H+ (R00713, EC 1.2.1.16). Catalysed by succinate-semialdehyde dehydrogenase / glutarate-semialdehyde dehydrogenase: gabD (D0436_16380). Alternatively: Succinate semialdehyde + NADP+ + H2O <=> Succinate + NADPH + H+ (R00714, EC 1.2.1.16, 1.2.1.79). Catalysed by succinate-semialdehyde dehydrogenase / glutarate-semialdehyde dehydrogenase: gabD.

Reaction sequence 78 (genes listed for only part of it):
1) Putrescine <=> gamma-L-Glutamylputrescine. Reaction R07414. No gene is listed for this step.
2) gamma-L-Glutamylputrescine <=> gamma-Glutamyl-gamma-aminobutyraldehyde. gamma-L-Glutamylputrescine + H2O + Oxygen <=> gamma-Glutamyl-gamma-aminobutyraldehyde + Ammonia + Hydrogen peroxide (R07415, EC 1.4.3.-). Catalysed by gamma-glutamylputrescine oxidase: D0436_12170, D0436_16385, D0436_16425.
3) gamma-Glutamyl-gamma-aminobutyraldehyde <=> 4-(L-gamma-Glutamylamino)butanoate. gamma-Glutamyl-gamma-aminobutyraldehyde + NAD+ + H2O <=> 4-(L-gamma-Glutamylamino)butanoate + NADH + H+ (R07417, EC 1.2.1.99). Catalysed by 4-(gamma-glutamylamino)butanal dehydrogenase: D0436_16880. Alternatively: gamma-Glutamyl-gamma-aminobutyraldehyde + NADP+ + H2O <=> 4-(L-gamma-Glutamylamino)butanoate + NADPH + H+ (R07418, EC 1.2.1.99). Catalysed by 4-(gamma-glutamylamino)butanal dehydrogenase: D0436_16880.
4) 4-(L-gamma-Glutamylamino)butanoate <=> 4-Aminobutanoate. Reaction R07419. No gene is listed for this step.

Reaction sequence 79 (genes listed for only part of it):
1) Pyruvate <=> (R)-2-Methylmalate. Reaction R07399. No gene is listed for this step.
2) (R)-2-Methylmalate <=> 2-Methylmaleate. (R)-2-Methylmalate <=> 2-Methylmaleate + H2O (R03896, EC 4.2.1.35). Catalysed by 3-isopropylmalate/(R)-2-methylmalate dehydratase large subunit: leuC; 3-isopropylmalate/(R)-2-methylmalate dehydratase small subunit: leuD.
3) 2-Methylmaleate <=> D-erythro-3-Methylmalate. 2-Methylmaleate + H2O <=> D-erythro-3-Methylmalate (R03898, EC 4.2.1.35). Catalysed by 3-isopropylmalate/(R)-2-methylmalate dehydratase large subunit: leuC; 3-isopropylmalate/(R)-2-methylmalate dehydratase small subunit: leuD.
4) D-erythro-3-Methylmalate <=> 2-Oxobutanoate. 2-Oxobutanoate + CO2 + NADH + H+ <=> D-erythro-3-Methylmalate + NAD+ (R00994, EC 1.1.1.85). Catalysed by 3-isopropylmalate dehydrogenase: leuB.

Reaction sequence 80 (genes listed for only part of it):
1) D-Galactose <=> alpha-D-Galactose (R10619, EC 5.1.3.3). Catalysed by aldose 1-epimerase: D0436_19230.
2) alpha-D-Galactose <=> alpha-D-Galactose 1-phosphate. ATP + alpha-D-Galactose <=> ADP + alpha-D-Galactose 1-phosphate (R01092, EC 2.7.1.6). Catalysed by galactokinase: galK (D0436_19225).
3) alpha-D-Galactose 1-phosphate + UDP-glucose <=> UDP-alpha-D-galactose + D-Glucose 1-phosphate. Reaction R00955. No gene is listed for this step.
4) UDP-alpha-D-galactose <=> UDP-glucose. UDP-glucose <=> UDP-alpha-D-galactose (R00291, EC 5.1.3.2). Catalysed by UDP-glucose 4-epimerase: D0436_07865, D0436_07890, galE (D0436_14835).

Reaction sequence 81 (genes listed for only part of it):
1) L-Methionine <=> S-Adenosyl-L-methionine. Reaction R00177 (D0436_19890, metK), as in step 1 of reaction sequence 64.
2) S-Adenosyl-L-methionine <=> S-Adenosyl-L-homocysteine. Reaction R10404. No gene is listed for this step.
3) S-Adenosyl-L-homocysteine <=> S-Ribosyl-L-homocysteine. S-Adenosyl-L-homocysteine + H2O <=> S-Ribosyl-L-homocysteine + Adenine (R00194, EC 3.2.2.9). Catalysed by adenosylhomocysteine nucleosidase: D0436_16175.
4) S-Ribosyl-L-homocysteine <=> L-Homocysteine. S-Ribosyl-L-homocysteine <=> (S)-4,5-Dihydroxypentane-2,3-dione + L-Homocysteine (R01291, EC 4.4.1.21). Catalysed by S-ribosylhomocysteine lyase: luxS (D0436_06130).
5) L-Homocysteine <=> L-Cystathionine. Reaction R10305. No gene is listed for this step.
6) L-Cystathionine <=> L-Cysteine. Reaction R01001. No gene is listed for this step.

Reaction sequence 82 (genes listed for only part of it):
1) 5-(2-Hydroxyethyl)-4-methylthiazole <=> 4-Methyl-5-(2-phosphooxyethyl)thiazole. Reaction R04448. No gene is listed for this step.
2) New starting compound: 4-Amino-5-hydroxymethyl-2-methylpyrimidine <=> 4-Amino-2-methyl-5-(phosphooxymethyl)pyrimidine. ATP + 4-Amino-5-hydroxymethyl-2-methylpyrimidine <=> ADP + 4-Amino-2-methyl-5-(phosphooxymethyl)pyrimidine (R03471, EC 2.7.1.49). Catalysed by hydroxymethylpyrimidine kinase / phosphomethylpyrimidine kinase / thiamine-phosphate diphosphorylase: thiE.
3) 4-Amino-2-methyl-5-(phosphooxymethyl)pyrimidine <=> 4-Amino-5-hydroxymethyl-2-methylpyrimidine diphosphate. Reaction R04509 (thiE), as in step 7 of reaction sequence 18.
4) 4-Amino-5-hydroxymethyl-2-methylpyrimidine diphosphate + 4-Methyl-5-(2-phosphooxyethyl)thiazole <=> Thiamin monophosphate. 4-Amino-5-hydroxymethyl-2-methylpyrimidine diphosphate + 4-Methyl-5-(2-phosphooxyethyl)thiazole <=> Diphosphate + Thiamin monophosphate (R03223, EC 2.5.1.3). Catalysed by hydroxymethylpyrimidine kinase / phosphomethylpyrimidine kinase / thiamine-phosphate diphosphorylase: thiE.

Reaction sequence 83 (genes listed for only part of it):
1) D-Fructose 6-phosphate <=> D-Mannose 6-phosphate. Reaction R00772. No gene is listed for this step.
2) D-Mannose 6-phosphate <=> D-Mannose 1-phosphate (R01818, EC 5.4.2.8). Catalysed by phosphomannomutase: D0436_07920, D0436_14455.
3) D-Mannose 1-phosphate <=> GDP-mannose. GTP + D-Mannose 1-phosphate <=> Diphosphate + GDP-mannose (R00885, EC 2.7.7.13). Catalysed by mannose-1-phosphate guanylyltransferase: D0436_07915.
4) GDP-mannose <=> GDP-4-dehydro-6-deoxy-D-mannose. Reaction R00888 (gmd), as in step 1 of reaction sequence 57.
5) GDP-4-dehydro-6-deoxy-D-mannose <=> GDP-4-amino-4,6-dideoxy-alpha-D-mannose. Reaction R10460. No gene is listed for this step.

Reaction sequence 84 (genes listed for only part of it):
1) Dimethylallyl diphosphate + Isopentenyl diphosphate <=> Geranyl diphosphate. Dimethylallyl diphosphate + Isopentenyl diphosphate <=> Diphosphate + Geranyl diphosphate (R01658, EC 2.5.1.1). Catalysed by farnesyl diphosphate synthase: ispA (D0436_15415).
2) Geranyl diphosphate + Isopentenyl diphosphate <=> trans,trans-Farnesyl diphosphate. Geranyl diphosphate + Isopentenyl diphosphate <=> Diphosphate + trans,trans-Farnesyl diphosphate (R02003, EC 2.5.1.10). Catalysed by farnesyl diphosphate synthase: ispA.
3) trans,trans-Farnesyl diphosphate + Isopentenyl diphosphate <=> Geranylgeranyl diphosphate. Reaction R02061. No gene is listed for this step.

Reaction sequence 85:
1) Starch <=> D-Glucose 1-phosphate. Starch + Orthophosphate <=> Amylose + D-Glucose 1-phosphate (R02111, EC 2.4.1.1). Catalysed by glycogen phosphorylase: D0436_15520; 4-alpha-glucanotransferase: malQ (D0436_15535).
2) D-Glucose 1-phosphate <=> D-Glucose 6-phosphate (R08639, EC 5.4.2.2). Catalysed by phosphoglucomutase: pgm (D0436_10660).

Reaction sequence 86 (genes listed for only part of it):
1) GMP <=> Guanosine. GMP + H2O <=> Guanosine + Orthophosphate (R01227, EC 3.1.3.5, 3.1.3.-). Catalysed by 5'-nucleotidase: D0436_07305; 5'-nucleotidase: D0436_13590; 5'/3'-nucleotidase: surE; 5'-nucleotidase / UDP-sugar diphosphatase: ushA; GMP/IMP 5'-nucleotidase: yrfG.
2) Guanosine <=> Guanine. Guanosine + Orthophosphate <=> Guanine + alpha-D-Ribose 1-phosphate (R02147, EC 2.4.2.1). Catalysed by purine-nucleoside phosphorylase: deoD; purine-nucleoside/S-methyl-5'-thioadenosine phosphorylase / adenosine deaminase: pgeF; purine/pyrimidine-nucleoside phosphorylase: D0436_02330.
3) Guanine <=> Xanthine. Reaction R01676. No gene is listed for this step.
4) Xanthine <=> Urate. Reaction R02103 or R02107. No gene is listed for this step.

Reaction sequence 87 (genes listed for only part of it):
1) Sedoheptulose 7-phosphate <=> D-glycero-alpha-D-manno-Heptose 7-phosphate (R09769, EC 5.3.1.28). Catalysed by D-sedoheptulose 7-phosphate isomerase: D0436_01655.
2) D-glycero-alpha-D-manno-Heptose 7-phosphate <=> D-glycero-alpha-D-manno-Heptose 1,7-bisphosphate. Reaction R09770. No gene is listed for this step.
3) D-glycero-alpha-D-manno-Heptose 1,7-bisphosphate <=> D-glycero-alpha-D-manno-Heptose 1-phosphate. D-glycero-alpha-D-manno-Heptose 1,7-bisphosphate + H2O <=> D-glycero-alpha-D-manno-Heptose 1-phosphate + Orthophosphate (R09771, EC 3.1.3.83). Catalysed by D-glycero-D-manno-heptose 1,7-bisphosphate phosphatase: gmhB.
4) D-glycero-alpha-D-manno-Heptose 1-phosphate <=> GDP-D-glycero-alpha-D-manno-heptose. Reaction R09772. No gene is listed for this step.

Further reactions:
  3-Hydroxypropionyl-CoA <=> Propenoyl-CoA. 3-Hydroxypropionyl-CoA <=> Propenoyl-CoA + H2O (R03045, EC 4.2.1.17). Catalysed by 3-hydroxyacyl-CoA dehydrogenase / enoyl-CoA hydratase / 3-hydroxybutyryl-CoA epimerase: fadJ; 3-hydroxyacyl-CoA dehydrogenase / enoyl-CoA hydratase / 3-hydroxybutyryl-CoA epimerase / enoyl-CoA isomerase: fadB.
  Acetaldehyde <=> Acetyl-CoA. Acetaldehyde + CoA + NAD+ <=> Acetyl-CoA + NADH + H+ (R00228, EC 1.2.1.10). Catalysed by acetaldehyde dehydrogenase / alcohol dehydrogenase: adhE (D0436_12330).
  3-Oxo-OPC8-CoA <=> OPC6-CoA. OPC6-CoA + Acetyl-CoA <=> CoA + 3-Oxo-OPC8-CoA (R07891, EC 2.3.1.16). Catalysed by acetyl-CoA acyltransferase: fadA, fadI.
  3-Oxo-OPC6-CoA <=> OPC4-CoA. OPC4-CoA + Acetyl-CoA <=> CoA + 3-Oxo-OPC6-CoA (R07895, EC 2.3.1.16). Catalysed by acetyl-CoA acyltransferase: fadA, fadI.
  3-Oxo-OPC4-CoA <=> (+)-7-Isojasmonic acid CoA. (+)-7-Isojasmonic acid CoA + Acetyl-CoA <=> CoA + 3-Oxo-OPC4-CoA (R07899, EC 2.3.1.16). Catalysed by acetyl-CoA acyltransferase: fadA, fadI.
  2-Oxoglutarate <=> L-Glutamate. L-Glutamate + NADP+ + H2O <=> 2-Oxoglutarate + Ammonia + NADPH + H+ (R00248, EC 1.4.1.13). Catalysed by glutamate synthase (NADPH) large chain: gltB (D0436_16160); glutamate synthase (NADPH) small chain: D0436_16165.
  trans-Anhydromevalonate 5-phosphate <=> Isopentenyl phosphate. trans-Anhydromevalonate 5-phosphate <=> Isopentenyl phosphate + CO2 (R12895, EC 4.1.1.126). Catalysed by flavin prenyltransferase: D0436_05435.
  Phosphoenolpyruvate <=> Pyruvate. ATP + Pyruvate <=> ADP + Phosphoenolpyruvate (R00200, EC 2.7.1.40). Catalysed by pyruvate kinase: pyk (D0436_09745).
  5-Aminopentanoate <=> 5-Oxopentanoate. 5-Aminopentanoate + 2-Oxoglutarate <=> 5-Oxopentanoate + L-Glutamate (R02274, EC 2.6.1.48). Catalysed by 4-aminobutyrate aminotransferase / (S)-3-amino-2-methylpropionate transaminase / 5-aminovalerate transaminase: gabT.
  5-Oxopentanoate <=> Glutarate. 5-Oxopentanoate + NAD+ + H2O <=> Glutarate + NADH + H+ (R02401, EC 1.2.1.20). Catalysed by succinate-semialdehyde dehydrogenase / glutarate-semialdehyde dehydrogenase: gabD.
  Hydrogenobyrinate a,c diamide <=> Cob(II)yrinate a,c diamide. Hydrogenobyrinate a,c diamide + Cobalt ion + ATP + H2O <=> Cob(II)yrinate a,c diamide + Orthophosphate + ADP + H+ (R05227, EC 6.6.1.2). Catalysed by cobaltochelatase CobS: D0436_04105, D0436_24980.
  Uridine <=> alpha-D-Ribose 1-phosphate. Uridine + Orthophosphate <=> Uracil + alpha-D-Ribose 1-phosphate (R01876, EC 2.4.2.2, 2.4.2.3). Catalysed by uridine phosphorylase: udp (D0436_19735), D0436_20390; purine/pyrimidine-nucleoside phosphorylase: D0436_02330.
  5-Carboxy-2-pentenoyl-CoA <=> (3S)-3-Hydroxyadipyl-CoA. 5-Carboxy-2-pentenoyl-CoA + H2O <=> (3S)-3-Hydroxyadipyl-CoA (R06942, EC 4.2.1.17). Catalysed by 3-hydroxyacyl-CoA dehydrogenase / enoyl-CoA hydratase / 3-hydroxybutyryl-CoA epimerase: fadJ; 3-hydroxyacyl-CoA dehydrogenase / enoyl-CoA hydratase / 3-hydroxybutyryl-CoA epimerase / enoyl-CoA isomerase: fadB.
  (3S)-3-Hydroxyadipyl-CoA <=> 3-Oxoadipyl-CoA. (3S)-3-Hydroxyadipyl-CoA + NAD+ <=> 3-Oxoadipyl-CoA + NADH + H+ (R06941, EC 1.1.1.35). Catalysed by 3-hydroxyacyl-CoA dehydrogenase / enoyl-CoA hydratase / 3-hydroxybutyryl-CoA epimerase: fadJ; 3-hydroxyacyl-CoA dehydrogenase / enoyl-CoA hydratase / 3-hydroxybutyryl-CoA epimerase / enoyl-CoA isomerase: fadB.
  3-Oxoadipyl-CoA <=> Succinyl-CoA. Succinyl-CoA + Acetyl-CoA <=> CoA + 3-Oxoadipyl-CoA (R00829, EC 2.3.1.16). Catalysed by acetyl-CoA acyltransferase: fadA, fadI.
  Coproporphyrin III <=> Fe-coproporphyrin III. Fe-coproporphyrin III + 2 H+ <=> Coproporphyrin III + Fe2+ (R11329, EC 4.99.1.9). Catalysed by protoporphyrin/coproporphyrin ferrochelatase: hemH.
  3-Hydroxy-L-kynurenine <=> 3-Hydroxyanthranilate. 3-Hydroxy-L-kynurenine + H2O <=> 3-Hydroxyanthranilate + L-Alanine (R02668, EC 3.7.1.3). Catalysed by kynureninase: D0436_01695.
  Oxaloacetate <=> L-Aspartate. L-Aspartate + 2-Oxoglutarate <=> Oxaloacetate + L-Glutamate (R00355, EC 2.6.1.1). Catalysed by aspartate aminotransferase: D0436_10170.
  Pyruvate <=> L-Alanine. L-Alanine + 2-Oxoglutarate <=> Pyruvate + L-Glutamate (R00258, EC 2.6.1.2). Catalysed by alanine-synthesizing transaminase: D0436_09785.
  Anthraniloyl-CoA <=> 2-Methylquinolin-4-ol. Anthraniloyl-CoA + 2 Malonyl-CoA <=> 2-Methylquinolin-4-ol + 3 CO2 + 3 CoA (R12049, EC 2.3.1.-). Catalysed by acyl carrier protein: D0436_01975, D0436_01980, acpP (D0436_13645).
  Indoleglycerol phosphate <=> Indole. Indoleglycerol phosphate <=> Indole + D-Glyceraldehyde 3-phosphate (R02340, EC 4.2.1.20). Catalysed by tryptophan synthase alpha chain: trpA; tryptophan synthase beta chain: trpB.
  Nitric oxide <=> Nitrous oxide. 2 Nitric oxide + 2 Ferrocytochrome c + 2 H+ <=> Nitrous oxide + 2 Ferricytochrome c + H2O (R00294, EC 1.7.2.5). Catalysed by nitric oxide reductase subunit B: D0436_25260.
  Acetate <=> Acetyl-CoA. ATP + Acetate + CoA <=> AMP + Diphosphate + Acetyl-CoA (R00235, EC 6.2.1.1). Catalysed by acetyl-CoA synthetase: acs (D0436_13465).
  5,10-Methylenetetrahydrofolate <=> 5-Methyltetrahydrofolate. 5-Methyltetrahydrofolate + NAD+ <=> 5,10-Methylenetetrahydrofolate + NADH + H+ (R07168, EC 1.5.1.54). Catalysed by methylenetetrahydrofolate reductase (NADH): metF (D0436_19380).
  Thiamin monophosphate <=> Thiamine. Thiamin monophosphate + H2O <=> Thiamine + Orthophosphate (R02135, EC 3.1.3.1, 3.1.3.100). Catalysed by alkaline phosphatase: D0436_04415, D0436_04420, D0436_18690; ribosome biogenesis GTPase / thiamine phosphate phosphatase: rsgA (D0436_03780).
  UDP-N-acetyl-alpha-D-glucosamine <=> UDP-2-acetamido-4-dehydro-2,6-dideoxyglucose. UDP-N-acetyl-alpha-D-glucosamine <=> UDP-2-acetamido-4-dehydro-2,6-dideoxyglucose + H2O (R10266, EC 4.2.1.135). Catalysed by UDP-N-acetylglucosamine 4,6-dehydratase: D0436_07940.
  Starch <=> Maltodextrin. Starch + n H2O <=> (n+1) Maltodextrin (R11261, EC 3.2.1.68). Catalysed by isoamylase: glgX (D0436_15525).
  L-Threonine <=> 2-Oxobutanoate. L-Threonine <=> 2-Oxobutanoate + Ammonia (R00996, EC 4.3.1.19). Catalysed by threonine dehydratase: ilvA (D0436_02060).
  (Gal)1 (GlcNAc)2 (S)1 <=> (Gal)1 (GlcNAc)1 (S)1. G13074 + H2O <=> G01391 + N-Acetyl-D-glucosamine (R07809, EC 3.2.1.52). Catalysed by hexosaminidase: D0436_16930.
  (Gal)1 (GlcNAc)2 (S)2 <=> (Gal)1 (GlcNAc)1 (S)1. G13073 + H2O <=> G01391 + N-Acetyl-D-glucosamine 6-sulfate (R07810, EC 3.2.1.52). Catalysed by hexosaminidase: D0436_16930.
  L-Tryptophan <=> 7-Chloro-L-tryptophan. L-Tryptophan + FADH2 + Cl- + Oxygen + H+ <=> 7-Chloro-L-tryptophan + FAD + 2 H2O (R09570, EC 1.14.19.9). Catalysed by tryptophan 7-halogenase: D0436_12405, D0436_16960.
  Ammonia <=> L-Glutamine. ATP + L-Glutamate + Ammonia <=> ADP + Orthophosphate + L-Glutamine (R00253, EC 6.3.1.2). Catalysed by glutamine synthetase: glnA (D0436_01750), D0436_16410.
  (2R)-3-Sulfolactate <=> 3-Sulfopyruvate. (2R)-3-Sulfolactate + NAD+ <=> 3-Sulfopyruvate + NADH + H+ (R07136, EC 1.1.1.37). Catalysed by malate dehydrogenase: mdh.
  3-Oxopropanoate <=> Acetyl-CoA. 3-Oxopropanoate + CoA + NAD+ <=> Acetyl-CoA + CO2 + NADH + H+ (R00705, EC 1.2.1.18, 1.2.1.27). Catalysed by malonate-semialdehyde dehydrogenase (acetylating) / methylmalonate-semialdehyde dehydrogenase: D0436_14770, D0436_16890.
  3-Oxopropanoate <=> Acetyl-CoA. 3-Oxopropanoate + CoA + NADP+ <=> Acetyl-CoA + CO2 + NADPH + H+ (R00706, EC 1.2.1.18). Catalysed by malonate-semialdehyde dehydrogenase (acetylating) / methylmalonate-semialdehyde dehydrogenase: D0436_14770, D0436_16890.
  O-Phospho-L-homoserine <=> L-Threonine. O-Phospho-L-homoserine + H2O <=> L-Threonine + Orthophosphate (R01466, EC 4.2.3.1). Catalysed by threonine synthase: thrC (D0436_06880).
  Reduced FMN <=> FMN. Reduced FMN + NAD+ <=> FMN + NADH + H+ (R05705, EC 1.5.1.41). Catalysed by NAD(P)H-flavin reductase: fre (D0436_03360).
  1-Dephospho-KDO2-lipid A <=> 1-PEtN-KDO2-lipid A. Phosphatidylethanolamine + 1-Dephospho-KDO2-lipid A <=> Diacylglycerol + 1-PEtN-KDO2-lipid A (R12202, EC 2.7.8.43). Catalysed by lipid A ethanolaminephosphotransferase: D0436_12185.
  L-Serine <=> Pyruvate. L-Serine <=> Pyruvate + Ammonia (R00220, EC 4.3.1.17, 4.3.1.19). Catalysed by L-serine dehydratase: D0436_12140; threonine dehydratase: ilvA.
  8-Amino-7-(carboxyamino)nonanoate <=> Dethiobiotin. 8-Amino-7-(carboxyamino)nonanoate + ATP <=> Dethiobiotin + ADP + Orthophosphate (R12934, EC 6.3.3.3). Catalysed by dethiobiotin synthetase: bioD.
  S-Adenosyl-L-methionine <=> S-Adenosyl-L-homocysteine. S-Adenosyl-L-methionine + DNA cytosine <=> S-Adenosyl-L-homocysteine + 5-Methylcytosine in DNA (R04858, EC 2.1.1.37). Catalysed by DNA (cytosine-5)-methyltransferase 1: D0436_24940.
  1D-myo-Inositol 3-phosphate <=> myo-Inositol. 1D-myo-Inositol 3-phosphate + H2O <=> myo-Inositol + Orthophosphate (R01187, EC 3.1.3.25). Catalysed by myo-inositol-1(or 4)-monophosphatase: suhB (D0436_12090).
  L-Arginine <=> Agmatine. L-Arginine <=> Agmatine + CO2 (R00566, EC 4.1.1.19). Catalysed by arginine decarboxylase: speA (D0436_09250).
  (S)-Malate <=> Pyruvate + CO2. (S)-Malate + NADP+ <=> Pyruvate + CO2 + NADPH + H+ (R00216, EC 1.1.1.40). Catalysed by malate dehydrogenase (oxaloacetate-decarboxylating)(NADP+): D0436_19665.

The pathway described above: Metabolic pathways - Shewanella decolorationis
KEGG pathway sdeo01100
